Nucleotide metabolism - Candidatus Sulfurimonas marisnigri
KEGG pathway smas01232
Organism: Candidatus Sulfurimonas marisnigri (Prokaryotes > Bacteria > Campylobacterota > Sulfurimonas)
Derived from the reference map by orthology, which does not show that the pathway is active here.
Class: Pathway map

Deoxyribonucleotide biosynthesis, ADP/GDP/CDP/UDP => dATP/dGTP/dCTP/dUTP (module M00053, complete in this genome)
Step 1: ADP => dADP. dADP + Thioredoxin disulfide + H2O <=> Thioredoxin + ADP (R02017, EC 1.17.4.1). Catalysed by ribonucleoside-diphosphate reductase alpha chain: HUE87_12520; ribonucleoside-diphosphate reductase beta chain: HUE87_00050.
Step 2: dADP <=> dATP. ATP + dADP <=> ADP + dATP (R01137, EC 2.7.4.6). Catalysed by nucleoside-diphosphate kinase: ndk (HUE87_10535).
Step 3: New starting compound: GDP => dGDP. dGDP + Thioredoxin disulfide + H2O <=> GDP + Thioredoxin (R02019, EC 1.17.4.1). Catalysed by ribonucleoside-diphosphate reductase alpha chain: HUE87_12520; ribonucleoside-diphosphate reductase beta chain: HUE87_00050.
Step 4: dGDP <=> dGTP. ATP + dGDP <=> ADP + dGTP (R01857, EC 2.7.4.6). Catalysed by nucleoside-diphosphate kinase: ndk.
Step 5: New starting compound: CDP => dCDP. dCDP + Thioredoxin disulfide + H2O <=> Thioredoxin + CDP (R02024, EC 1.17.4.1). Catalysed by ribonucleoside-diphosphate reductase alpha chain: HUE87_12520; ribonucleoside-diphosphate reductase beta chain: HUE87_00050.
Step 6: dCDP <=> dCTP. ATP + dCDP <=> ADP + dCTP (R02326, EC 2.7.4.6). Catalysed by nucleoside-diphosphate kinase: ndk.
Step 7: New starting compound: UDP <=> dUDP. dUDP + Thioredoxin disulfide + H2O <=> Thioredoxin + UDP (R02018, EC 1.17.4.1). Catalysed by ribonucleoside-diphosphate reductase alpha chain: HUE87_12520; ribonucleoside-diphosphate reductase beta chain: HUE87_00050.
Step 8: dUDP <=> dUTP. ATP + dUDP <=> ADP + dUTP (R02331, EC 2.7.4.6). Catalysed by nucleoside-diphosphate kinase: ndk.

Guanine ribonucleotide biosynthesis, IMP => GDP,GTP (module M00050, complete in this genome)
Step 1: IMP => Xanthosine 5'-phosphate. IMP + NAD+ + H2O <=> Xanthosine 5'-phosphate + NADH + H+ (R01130, EC 1.1.1.205). Catalysed by IMP dehydrogenase: guaB (HUE87_04665).
Step 2: Xanthosine 5'-phosphate => GMP. ATP + Xanthosine 5'-phosphate + Ammonia <=> AMP + Diphosphate + GMP (R01230, EC 6.3.5.2). Catalysed by GMP synthase (glutamine-hydrolysing): guaA (HUE87_01900). Alternatively: ATP + Xanthosine 5'-phosphate + L-Glutamine + H2O <=> AMP + Diphosphate + GMP + L-Glutamate (R01231, EC 6.3.5.2). Catalysed by GMP synthase (glutamine-hydrolysing): guaA.
Step 3: GMP <=> GDP. ATP + GMP <=> ADP + GDP (R00332, EC 2.7.4.8). Catalysed by guanylate kinase: gmk (HUE87_10675).
Step 4: GDP <=> GTP. ATP + GDP <=> ADP + GTP (R00330, EC 2.7.4.6). Catalysed by nucleoside-diphosphate kinase: ndk.

Pyrimidine ribonucleotide biosynthesis, UMP => UDP/UTP,CDP/CTP (module M00052, complete in this genome)
Step 1: UMP <=> UDP. ATP + UMP <=> ADP + UDP (R00158, EC 2.7.4.22). Catalysed by uridylate kinase: HUE87_04440.
Step 2: UDP <=> UTP. ATP + UDP <=> ADP + UTP (R00156, EC 2.7.4.6). Catalysed by nucleoside-diphosphate kinase: ndk.
Step 3: UTP => CTP. ATP + UTP + Ammonia <=> ADP + Orthophosphate + CTP (R00571, EC 6.3.4.2). Catalysed by CTP synthase: HUE87_12445. Alternatively: ATP + UTP + L-Glutamine + H2O <=> ADP + Orthophosphate + CTP + L-Glutamate (R00573, EC 6.3.4.2). Catalysed by CTP synthase: HUE87_12445.
Step 4: CTP <=> CDP. ATP + CDP <=> ADP + CTP (R00570, EC 2.7.4.6). Catalysed by nucleoside-diphosphate kinase: ndk.

Adenine ribonucleotide biosynthesis, IMP => ADP,ATP (module M00049, complete in this genome)
Step 1: IMP => N6-(1,2-Dicarboxyethyl)-AMP. GTP + IMP + L-Aspartate <=> GDP + Orthophosphate + N6-(1,2-Dicarboxyethyl)-AMP (R01135, EC 6.3.4.4). Catalysed by adenylosuccinate synthase: HUE87_11630.
Step 2: N6-(1,2-Dicarboxyethyl)-AMP => AMP. N6-(1,2-Dicarboxyethyl)-AMP <=> Fumarate + AMP (R01083, EC 4.3.2.2). Catalysed by adenylosuccinate lyase: HUE87_12515.
Step 3: AMP <=> ADP. ATP + AMP <=> 2 ADP (R00127, EC 2.7.4.3). Catalysed by adenylate kinase: adk (HUE87_06420), HUE87_06430.
Step 4: ADP <=> ATP. ATP + NDP <=> ADP + Nucleoside triphosphate (R00331, EC 2.7.4.6). Catalysed by nucleoside-diphosphate kinase: ndk.

Pyrimidine deoxyribonucleotide biosynthesis, UDP => dTTP (module M00938, partly present)
Step 1: UDP <=> dUDP. Reaction R02018 (HUE87_12520, HUE87_00050), as in step 7 of module M00053.
Step 2: dUDP <=> dUTP. Reaction R02331 (ndk), as in step 8 of module M00053.
Step 3: dUTP => dUMP. Reaction R02100. No gene is listed for this step.
Step 4: dUMP => dTMP. 5,10-Methylenetetrahydrofolate + dUMP + NADPH + H+ <=> Tetrahydrofolate + dTMP + NADP+ (R06613, EC 2.1.1.148). Catalysed by thymidylate synthase (FAD): HUE87_00100.
Step 5: dTMP => dTDP. Reaction R02094. No gene is listed for this step.
Step 6: dTDP <=> dTTP. ATP + dTDP <=> ADP + dTTP (R02093, EC 2.7.4.6). Catalysed by nucleoside-diphosphate kinase: ndk.

Adenine ribonucleotide degradation, AMP => Urate (module M00958, partly present)
Step 1: AMP => IMP. Reaction R00181. No gene is listed for this step.
Step 2: IMP => Inosine. IMP + H2O <=> Inosine + Orthophosphate (R01126, EC 3.1.3.5). Catalysed by 5'/3'-nucleotidase: surE (HUE87_09750).
Step 3: From the substrate of step 1: AMP => Adenosine. AMP + H2O <=> Adenosine + Orthophosphate (R00183, EC 3.1.3.5). Catalysed by 5'/3'-nucleotidase: surE.
Step 4: Adenosine => Inosine. Adenosine + H2O <=> Inosine + Ammonia (R01560, EC 3.5.4.4). Catalysed by purine-nucleoside/S-methyl-5'-thioadenosine phosphorylase / adenosine deaminase: pgeF (HUE87_02225).
Step 5: Inosine <=> Hypoxanthine. Inosine + Orthophosphate <=> Hypoxanthine + alpha-D-Ribose 1-phosphate (R01863, EC 2.4.2.1). Catalysed by purine-nucleoside/S-methyl-5'-thioadenosine phosphorylase / adenosine deaminase: pgeF; purine/pyrimidine-nucleoside phosphorylase: HUE87_05270, HUE87_12550.
Step 6: Hypoxanthine => Xanthine. Reaction R01768 or R01769. No gene is listed for this step.
Step 7: Xanthine => Urate. Reaction R02103 or R02107. No gene is listed for this step.

Guanine ribonucleotide degradation, GMP => Urate (module M00959, partly present)
Step 1: GMP => Guanosine. GMP + H2O <=> Guanosine + Orthophosphate (R01227, EC 3.1.3.5). Catalysed by 5'/3'-nucleotidase: surE.
Step 2: Guanosine <=> Guanine. Guanosine + Orthophosphate <=> Guanine + alpha-D-Ribose 1-phosphate (R02147, EC 2.4.2.1). Catalysed by purine-nucleoside/S-methyl-5'-thioadenosine phosphorylase / adenosine deaminase: pgeF; purine/pyrimidine-nucleoside phosphorylase: HUE87_05270, HUE87_12550.
Step 3: Guanine => Xanthine. Reaction R01676. No gene is listed for this step.
Step 4: Xanthine => Urate. Reaction R02103 or R02107. No gene is listed for this step.

Further reactions
- Adenine <=> AMP. AMP + Diphosphate <=> Adenine + 5-Phospho-alpha-D-ribose 1-diphosphate (R00190, EC 2.4.2.7). Catalysed by adenine phosphoribosyltransferase: HUE87_06210.
- dGTP => Deoxyguanosine. dGTP + H2O <=> Deoxyguanosine + Triphosphate (R01856, EC 3.1.5.1). Catalysed by dGTPase: dgt (HUE87_00120), dgt (HUE87_05905).
- dGMP => Deoxyguanosine. dGMP + H2O <=> Deoxyguanosine + Orthophosphate (R01968, EC 3.1.3.5). Catalysed by 5'/3'-nucleotidase: surE.
- Guanine => GMP. GMP + Diphosphate <=> Guanine + 5-Phospho-alpha-D-ribose 1-diphosphate (R01229, EC 2.4.2.22). Catalysed by xanthine phosphoribosyltransferase: HUE87_01745.
- dGMP <=> dGDP. ATP + dGMP <=> ADP + dGDP (R02090, EC 2.7.4.8). Catalysed by guanylate kinase: gmk.
- Uracil => UMP. UMP + Diphosphate <=> Uracil + 5-Phospho-alpha-D-ribose 1-diphosphate (R00966, EC 2.4.2.9). Catalysed by uracil phosphoribosyltransferase: upp (HUE87_00740).
- UMP => Uridine. UMP + H2O <=> Uridine + Orthophosphate (R00963, EC 3.1.3.5). Catalysed by 5'/3'-nucleotidase: surE.
- Uridine <=> Uracil. Uridine + Orthophosphate <=> Uracil + alpha-D-Ribose 1-phosphate (R01876, EC 2.4.2.2). Catalysed by purine/pyrimidine-nucleoside phosphorylase: HUE87_05270, HUE87_12550.
- CMP => Cytidine. CMP + H2O <=> Cytidine + Orthophosphate (R00511, EC 3.1.3.5). Catalysed by 5'/3'-nucleotidase: surE.
- Cytidine <=> Cytosine. Cytidine + Orthophosphate <=> Cytosine + alpha-D-Ribose 1-phosphate (R02296, EC 2.4.2.2). Catalysed by purine/pyrimidine-nucleoside phosphorylase: HUE87_05270, HUE87_12550.
- dCMP => dUMP. dCMP + H2O <=> dUMP + Ammonia (R01663, EC 3.5.4.12). Catalysed by dCMP deaminase: HUE87_00730.
- dUMP => Deoxyuridine. dUMP + H2O <=> Deoxyuridine + Orthophosphate (R02102, EC 3.1.3.5). Catalysed by 5'/3'-nucleotidase: surE.
- dCMP => Deoxycytidine. dCMP + H2O <=> Deoxycytidine + Orthophosphate (R01664, EC 3.1.3.5). Catalysed by 5'/3'-nucleotidase: surE.
- dTMP => Thymidine. dTMP + H2O <=> Thymidine + Orthophosphate (R01569, EC 3.1.3.5). Catalysed by 5'/3'-nucleotidase: surE.
- Thymidine <=> Thymine. Thymidine + Orthophosphate <=> Thymine + 2-Deoxy-D-ribose 1-phosphate (R01570, EC 2.4.2.2). Catalysed by purine/pyrimidine-nucleoside phosphorylase: HUE87_05270, HUE87_12550.
- dTTP => dTMP. dTTP + H2O <=> dTMP + Diphosphate (R11323, EC 3.6.1.-). Catalysed by nucleoside triphosphate pyrophosphatase: maf (HUE87_11210).
- Adenosine <=> Adenine. Adenosine + Orthophosphate <=> Adenine + alpha-D-Ribose 1-phosphate (R01561, EC 2.4.2.1). Catalysed by purine-nucleoside/S-methyl-5'-thioadenosine phosphorylase / adenosine deaminase: pgeF; purine/pyrimidine-nucleoside phosphorylase: HUE87_05270, HUE87_12550.
- Xanthine => Xanthosine 5'-phosphate. Xanthosine 5'-phosphate + Diphosphate <=> Xanthine + 5-Phospho-alpha-D-ribose 1-diphosphate (R02142, EC 2.4.2.22). Catalysed by xanthine phosphoribosyltransferase: HUE87_01745.
- Xanthosine 5'-phosphate => Xanthosine. Xanthosine 5'-phosphate + H2O <=> Xanthosine + Orthophosphate (R02719, EC 3.1.3.5). Catalysed by 5'/3'-nucleotidase: surE.
- Xanthosine <=> Xanthine. Xanthosine + Orthophosphate <=> Xanthine + alpha-D-Ribose 1-phosphate (R02297, EC 2.4.2.1). Catalysed by purine/pyrimidine-nucleoside phosphorylase: HUE87_05270, HUE87_12550.
- ATP => dATP. ATP + Formate <=> dATP + CO2 + H2O (R11634, EC 1.1.98.6). Catalysed by ribonucleoside-triphosphate reductase (formate): HUE87_05715.
- GTP => dGTP. GTP + Formate <=> dGTP + CO2 + H2O (R11633, EC 1.1.98.6). Catalysed by ribonucleoside-triphosphate reductase (formate): HUE87_05715.
- UTP => UMP. UTP + H2O <=> UMP + Diphosphate (R00662, EC 3.6.1.-). Catalysed by nucleoside triphosphate pyrophosphatase: maf; UTP pyrophosphatase: HUE87_00615.
- UTP => dUTP. UTP + Formate <=> dUTP + CO2 + H2O (R11635, EC 1.1.98.6). Catalysed by ribonucleoside-triphosphate reductase (formate): HUE87_05715.
- CTP => CMP. CTP + H2O <=> CMP + Diphosphate (R00515, EC 3.6.1.-). Catalysed by nucleoside triphosphate pyrophosphatase: maf.
- CTP => dCTP. CTP + Formate <=> dCTP + CO2 + H2O (R11636, EC 1.1.98.6). Catalysed by ribonucleoside-triphosphate reductase (formate): HUE87_05715.
- XTP => Xanthosine 5'-phosphate. XTP + H2O <=> Xanthosine 5'-phosphate + Diphosphate (R02720, EC 3.6.1.66). Catalysed by XTP/dITP diphosphohydrolase: rdgB (HUE87_11715).
- dIDP <=> dITP. ATP + dIDP <=> ADP + dITP (R03530, EC 2.7.4.6). Catalysed by nucleoside-diphosphate kinase: ndk.
- dITP => 2'-Deoxyinosine 5'-phosphate. dITP + H2O <=> 2'-Deoxyinosine 5'-phosphate + Diphosphate (R03531, EC 3.6.1.66). Catalysed by XTP/dITP diphosphohydrolase: rdgB.
- 2'-Deoxyinosine 5'-phosphate => Deoxyinosine. 2'-Deoxyinosine 5'-phosphate + H2O <=> Deoxyinosine + Orthophosphate (R12958, EC 3.1.3.5). Catalysed by 5'/3'-nucleotidase: surE.
- IDP <=> ITP. ATP + IDP <=> ADP + ITP (R00722, EC 2.7.4.6). Catalysed by nucleoside-diphosphate kinase: ndk.
- dAMP <=> dADP. ATP + dAMP <=> ADP + dADP (R01547, EC 2.7.4.3). Catalysed by adenylate kinase: adk, HUE87_06430.
- dAMP => Deoxyadenosine. dAMP + H2O <=> Deoxyadenosine + Orthophosphate (R02088, EC 3.1.3.5). Catalysed by 5'/3'-nucleotidase: surE.

Modules complete in this genome
- Adenine ribonucleotide biosynthesis, IMP => ADP,ATP (M00049)
- Guanine ribonucleotide biosynthesis, IMP => GDP,GTP (M00050)
- Pyrimidine ribonucleotide biosynthesis, UMP => UDP/UTP,CDP/CTP (M00052)
- Deoxyribonucleotide biosynthesis, ADP/GDP/CDP/UDP => dATP/dGTP/dCTP/dUTP (M00053)
